De Novo Triacylglycerol Biosynthesis TG(a-25:0/22:0/15:0) (SMP0039058, PW039962)

Organism: Homo sapiens
Category: Metabolic

Reactions
1. NADH + Dihydroxyacetone phosphate + Hydrogen Ion => NAD + Glycerol 3-phosphate; catalysed by Glycerol-3-phosphate dehydrogenase [NAD(+)], cytoplasmic (GPD1)
2. Anteisopentacosanoyl-CoA + Glycerol 3-phosphate => Coenzyme A + LPA(a-25:0/0:0); catalysed by Glycerol-3-phosphate acyltransferase 1, mitochondrial (GPAM)
3. LPA(a-25:0/0:0) + Docosanoyl-CoA => Coenzyme A + PA(a-25:0/22:0); catalysed by 1-acyl-sn-glycerol-3-phosphate acyltransferase alpha (AGPAT1)
4. Water + PA(a-25:0/22:0) => Phosphate + DG(a-25:0/22:0/0:0); catalysed by Phosphatidate phosphatase LPIN1 (LPIN1)
5. Pentadecanoyl-CoA + DG(a-25:0/22:0/0:0) => Coenzyme A + TG(a-25:0/22:0/15:0); catalysed by Diacylglycerol O-acyltransferase 1 (DGAT1)

Linked pathways
Glycolysis via Dihydroxyacetone phosphate

Proteins
Glycerol-3-phosphate acyltransferase 1, mitochondrial (GPAM, Q9HCL2); Glycerol-3-phosphate dehydrogenase [NAD(+)], cytoplasmic (GPD1, P21695); 1-acyl-sn-glycerol-3-phosphate acyltransferase alpha (AGPAT1, Q99943); Diacylglycerol O-acyltransferase 1 (DGAT1, O75907); Phosphatidate phosphatase LPIN1 (LPIN1, Q14693)

Metabolites
Anteisopentacosanoyl-CoA; Coenzyme A; DG(a-25:0/22:0/0:0); Dihydroxyacetone phosphate; Docosanoyl-CoA; Glycerol 3-phosphate; Hydrogen Ion; LPA(a-25:0/0:0); NAD; NADH; PA(a-25:0/22:0); Pentadecanoyl-CoA; Phosphate; TG(a-25:0/22:0/15:0); Water

Description
A triglyceride (TG, triacylglycerol, TAG, or triacylglyceride) is an ester derived from glycerol and three fatty acids. Triglycerides are the main constituents of body fat in humans and other animals, as well as vegetable fat. They are also present in the blood to enable the bidirectional transference of adipose fat and blood glucose from the liver, and are a major component of human skin oils. (Wikipedia) De novo biosynthesis of triglycerides is also known as the phosphatidic acid pathway, and it is mainly associated with the liver and adipose tissue. All membrane-localized enzymes are coloured dark green in the image. First, dihydroxyacetone phosphate (or glycerone phosphate) from glycolysis is used by the cytosolic enzyme glycerol-3-phosphate dehydrogenase [NAD(+)] to synthesize sn-glycerol 3-phosphate. Second, the mitochondrial outer membrane enzyme glycerol-3-phosphate acyltransferase esterifies an acyl-group to the sn-1 position of sn-glycerol 3-phosphate to form 1-acyl-sn-glycerol 3-phosphate (lysophosphatidic acid or LPA). The next three steps are localized to the endoplasmic reticulum membrane. The enzyme 1-acyl-sn-glycerol-3-phosphate acyltransferase converts LPA into phosphatidic acid (1,2-diacyl-sn-glycerol 3-phosphate) by esterifying an acyl-group to the sn-2 position of the glycerol backbone. Next, magnesium-dependent phosphatidate phosphatase catalyzes the conversion of phosphatidic acid into diacylglycerol. Last, the enzyme diacylglycerol O-acyltransferase synthesizes triacylglycerol from diacylglycerol and a fatty acyl-CoA.

References
PMID 18238778, PMID 21873652, PMID 16214399, PMID 8944226, PMID 24549054, PMID 7772607, PMID 14702039, PMID 17974005